One subsystem of AGORA2 Clostridioides difficile ATCC 43255, a genome-scale metabolic model of Clostridioides difficile ATCC 43255, version 2.01: 4 reactions and 6 genes.

1. CMP-N-acetylneuraminate:alpha-N-acetylneuraminyl-2,3-beta-D-galactoside alpha-2,8-N-acetylneuraminyltransferase
   CMP-N-acetyl-beta-neuraminate(2-) + alpha-N-acetylneuraminosyl-(2->3)-beta-D-galactosyl-(1->4)-beta-D-glucosylceramide(1-) <=> CMP + GD3 + H+  (cytosol)
   Genes: UAB_RS0206670

2. CMP-N-acetylneuraminate:alpha-N-acetylneuraminyl-2,3-beta-D-galactoside alpha-2,8-N-acetylneuraminyltransferase
   alpha-N-Acetylneuraminyl-2,3-beta-D-galactosyl-R + CMP-N-acetyl-beta-neuraminate(2-) <=> alpha-N-Acetylneuraminyl-2,8-alpha-N-acetylneuraminyl-2,3-beta-D- galactosyl-R + CMP + H+  (cytosol)
   Genes: UAB_RS0206670

3. Acylneuraminyl hydrolase
   N-acetylneuraminate + GT1b <=> GQ1 + H2O  (cytosol)
   Genes: WP_009901552.1 or UAB_RS0203060 or UAB_RS0216535 or UAB_RS0205225 or UAB_RS0216685

4. Acylneuraminyl hydrolase
   N-acetylneuraminate + D-galactosyl-N-acylsphingosine + H+ <=> N-Acetylneuraminyl-Galactosylceramide + H2O  (cytosol)
   Genes: WP_009901552.1 or UAB_RS0203060 or UAB_RS0216535 or UAB_RS0205225 or UAB_RS0216685

Genes: UAB_RS0206670, WP_009901552.1, UAB_RS0203060, UAB_RS0216535, UAB_RS0205225, UAB_RS0216685

Subsystem: N-glycan degradation